Path2Models BMID000000142003: Tropane, piperidine and pyridine alkaloid biosynthesis
Organism: Ehrlichia canis (strain Jake)
2 reactions and 1 gene.
The model assigns no subsystems; reactions are grouped by the KEGG pathway of their KEGG reaction, so a group may be only a fragment of its pathway. Arrows are two-way because the pipeline did not curate directions.

reaction | equation | compartment | EC | gene rule | PMID
MNXR32168_i: L-Phenylalanine:2-oxoglutarate aminotransferase | 2-oxoglutarate + L-phenylalanine ⇌ keto-phenylpyruvate + L-glutamate | intracellular | 2.6.1.1, 2.6.1.24, 2.6.1.42, 2.6.1.5, 2.6.1.57, 2.6.1.58, 2.6.1.60, 2.6.1.7, 2.6.1.9 | Ecaj_0333 | -
MNXR8072_i: L-phenylalanine:pyruvate aminotransferase | pyruvate + L-phenylalanine ⇌ keto-phenylpyruvate + L-alanine zwitterion | intracellular | 2.6.1.58 | Ecaj_0333 | -